Pathway: Histidine metabolism - Acidovorax carolinensis P4
KEGG pathway acip00340
Organism: Acidovorax carolinensis P4 (Prokaryotes > Bacteria > Betaproteobacteria > Acidovorax)
The steps and any description are KEGG's general ones. This genome's genes are matched to them by orthology.
Only part of this genome's gene assignments is listed here.
Class: Metabolism > Amino acid metabolism

Reactions
* Phosphoribosyl-AMP => 5-(5-Phospho-D-ribosylaminoformimino)-1-(5-phosphoribosyl)-imidazole-4-carboxamide. Phosphoribosyl-AMP + H2O <=> 5-(5-Phospho-D-ribosylaminoformimino)-1-(5-phosphoribosyl)-imidazole-4-carboxamide (R04037, EC 3.5.4.19). Catalysed by phosphoribosyl-AMP cyclohydrolase: hisI (CBP36_15615).
* 3-(Imidazol-4-yl)-2-oxopropyl phosphate <=> L-Histidinol phosphate. L-Histidinol phosphate + 2-Oxoglutarate <=> 3-(Imidazol-4-yl)-2-oxopropyl phosphate + L-Glutamate (R03243, EC 2.6.1.9). Catalysed by histidinol-phosphate aminotransferase: CBP36_08320, CBP36_15670.
* L-Histidinol => L-Histidinal. L-Histidinol + NAD+ <=> L-Histidinal + NADH + H+ (R03012, EC 1.1.1.23). Catalysed by histidinol dehydrogenase: CBP36_15675.
* L-Histidinal => L-Histidine. L-Histidinal + H2O + NAD+ <=> L-Histidine + NADH + H+ (R01163, EC 1.1.1.23). Catalysed by histidinol dehydrogenase: CBP36_15675.
* L-Glutamate + L-Cysteine => gamma-L-Glutamyl-L-cysteine. ATP + L-Glutamate + L-Cysteine <=> ADP + Orthophosphate + gamma-L-Glutamyl-L-cysteine (R00894, EC 6.3.2.2). Catalysed by glutamate---cysteine ligase: CBP36_06840, CBP36_17815.
* Imidazole-4-acetaldehyde => Imidazole-4-acetate. Imidazole-4-acetaldehyde + NAD+ + H2O <=> Imidazole-4-acetate + NADH + H+ (R04065, EC 1.2.1.3). Catalysed by aldehyde dehydrogenase (NAD+): CBP36_12630.

Modules complete in this genome
* Histidine biosynthesis, PRPP => histidine (M00026)
